A KEGG organism pathway
Organism: Arthrobacter sp. 'calajunan' LS16 (Prokaryotes > Bacteria > Actinomycetota > Arthrobacter)
Derived from the reference map by orthology, which does not show that the pathway is active here.
Only part of this genome's gene assignments is listed here.

[Reactions]
- Acetyl-CoA => Malonyl-CoA. ATP + Acetyl-CoA + HCO3- <=> ADP + Orthophosphate + Malonyl-CoA (R00742, EC 6.4.1.2). Catalysed by acetyl-CoA/propionyl-CoA/long-chain acyl-CoA carboxylase, biotin carboxylase, biotin carboxyl carrier protein: AFL94_03080, AFL94_03910.
- Malonyl-CoA + Acyl-carrier protein => Malonyl-[acyl-carrier protein]. Malonyl-CoA + Acyl-carrier protein <=> CoA + Malonyl-[acyl-carrier protein] (R01626, EC 2.3.1.39). Catalysed by [acyl-carrier-protein] S-malonyltransferase: AFL94_07820.
- Very-long-chain acyl-CoA => Very-long-chain alpha-carboxyacyl-CoA. ATP + Very-long-chain acyl-CoA + HCO3- <=> ADP + Orthophosphate + Very-long-chain alpha-carboxyacyl-CoA (R13256, EC 6.4.1.-). Catalysed by acetyl-CoA/propionyl-CoA/long-chain acyl-CoA carboxylase, biotin carboxylase, biotin carboxyl carrier protein: AFL94_03080, AFL94_03910; propionyl-CoA/long-chain acyl-CoA carboxylase carboxyl transferase subunit: AFL94_03985.
- Apo-[acyl-carrier protein] => Acyl-carrier protein. CoA + Apo-[acyl-carrier protein] <=> Adenosine 3',5'-bisphosphate + Acyl-carrier protein (R01625, EC 2.7.8.7). Catalysed by holo-[acyl-carrier protein] synthase: AFL94_11895.

The pathway described above: Mycolic acid biosynthesis - Arthrobacter sp. 'calajunan' LS16
KEGG pathway arl00074
Class: Metabolism > Lipid metabolism
